1795.26 (emmamglass/ProbioticsAndWomensHealth): Thiamine metabolism
Organism: Mycolicibacterium neoaurum
10 reactions and 15 genes.
The model file names no subsystems; reactions are grouped by the subsystem or pathway that their identifiers have in BiGG, VMH, KEGG or MetaCyc, so a group may be only a fragment of its pathway.
The model names genes by KEGG entries, such as myn:MyAD_03470. These are probably homologs, not this organism's own genes.

1. Thiamin Hydrolase, EC 3.5.99.2
   4-Methyl-5--2-hydroxyethyl-thiazole + Toxopyrimidine -> H2O + Thiamin  (cytosol)
   Genes: myn:MyAD_03470

2. Hydroxymethylpyrimidine Kinase (Phosphorylating), EC 2.7.1.49
   ATP + Toxopyrimidine <-> ADP + H+ + 4-Amino-5-phosphomethyl-2-methylpyrimidine  (cytosol)
   Genes: myn:MyAD_04795 or pdt:Prede_1751 or myn:MyAD_14785 or pje:CRM71_07580

3. Hydroxymethylpyrimidine Phosphokinase, EC 2.7.4.7
   4-Amino-5-phosphomethyl-2-methylpyrimidine + ATP <-> 4-Amino-2-methyl-5-diphosphomethylpyrimidine + ADP  (cytosol)
   Genes: myn:MyAD_04795 or pdt:Prede_1751 or myn:MyAD_14785 or pje:CRM71_07580

4. Tmp-Ppase, EC 2.5.1.3
   4-Methyl-5--2-phosphoethyl-thiazole + H+ + 4-Amino-2-methyl-5-diphosphomethylpyrimidine <-> PPi + Thiamine phosphate  (cytosol)
   Genes: myn:MyAD_04690

5. Rxnqt-4191.D, EC 3.1.3.-, 3.1.3.100, 3.1.3.2
   Thiamine phosphate + H2O -> Thiamin + Phosphate + H+  (cytosol)
   Genes: bme:BMEII0655 or myn:MyAD_08420 or psuu:Psuf_007680 or llm:llmg_1854

6. ATP:thiamine phosphotransferase, EC 2.7.1.89
   ADP + Thiamine phosphate -> ATP + Thiamin  (cytosol)
   Genes: opf:CBP31_02225

7. Thiamin Diphosphate Phosphohydrolase, EC 3.6.1.15
   TPP + H2O <-> Phosphate + H+ + Thiamine phosphate  (cytosol)
   Genes: myn:MyAD_08420 or psuu:Psuf_007680

8. ATP:thiamin-phosphate phosphotransferase, EC 2.7.4.16
   ATP + Thiamine phosphate -> ADP + TPP  (cytosol)
   Genes: atw:C0099_13795 or myn:MyAD_10545

9. glycine oxidase, EC 1.4.3.19
   Glycine -> Iminoglycine + 2 H+  (cytosol)
   Genes: myn:MyAD_04695

10. 1-Deoxy-D-Xylulose-5-Phosphate Synthase, EC 2.2.1.7
   Pyruvate + H+ + Glyceraldehyde3-phosphate -> CO2 + 1-deoxy-D-xylulose5-phosphate  (cytosol)
   Genes: myn:MyAD_11940

Genes: bme:BMEII0655, myn:MyAD_08420, psuu:Psuf_007680, llm:llmg_1854, opf:CBP31_02225, myn:MyAD_03470, myn:MyAD_04795, pdt:Prede_1751, myn:MyAD_14785, pje:CRM71_07580, atw:C0099_13795, myn:MyAD_10545, myn:MyAD_04690, myn:MyAD_04695, myn:MyAD_11940